Synthesis and degradation of ketone bodies in Bacillus anthracis str. 'Ames Ancestor'
Subsystem of Path2Models BMID000000141590, a genome-scale metabolic model of Bacillus anthracis str. 'Ames Ancestor'. It holds 3 reactions and 5 genes.
The model assigns no subsystems; reactions are grouped by the KEGG pathway of their KEGG reaction, so a group may be only a fragment of its pathway. Arrows are two-way because the pipeline did not curate directions.

1. Acetyl-CoA:acetyl-CoA C-acetyltransferase, EC 2.3.1.16, 2.3.1.9
   CoA + acetoacetyl-CoA(4-) <-> 2 acetyl-CoA(4-)  (intracellular)
   Genes: GBAA_RS17930 or GBAA_RS20590 or GBAA_RS27225

2. (S)-3-hydroxy-3-methylglutaryl-CoA acetoacetate-lyase (acetyl-CoA-forming), EC 4.1.3.4
   acetoacetate + acetyl-CoA(4-) <-> (3S)-3-hydroxy-3-methylglutaryl-CoA(5-)  (intracellular)
   Genes: mvaB

3. (R)-3-Hydroxybutanoate:NAD+ oxidoreductase, EC 1.1.1.30
   (R)-3-hydroxybutanoate + NAD(+) <-> H(+) + NADH(2-) + acetoacetate  (intracellular)
   Genes: GBAA_RS20635

Genes: GBAA_RS17930, GBAA_RS20590, GBAA_RS27225, mvaB, GBAA_RS20635